m9-EX_glcr_e:10.0-EX_leu__L_e:10.0Context_Model (extrevaro/e-merlin): Arginine and proline metabolism
Organism: Escherichia coli str. K-12 substr. MG1655
18 reactions and 19 genes.
The model file names no subsystems; reactions are grouped by the subsystem or pathway that their identifiers have in BiGG, VMH, KEGG or MetaCyc, so a group may be only a fragment of its pathway.

1. Acetylornithine transaminase (ACOTA), EC 2.6.1.11
   N2-Acetyl-L-ornithine + 2-Oxoglutarate ⇌ N-Acetyl-L-glutamate 5-semialdehyde + L-Glutamate  (cytosol)
   Genes: astC or argD

2. Glutamate 5-kinase (GLU5K), EC 2.7.2.11
   ATP C10H12N5O13P3 + L-Glutamate → ADP C10H12N5O10P2 + L-Glutamate 5-phosphate  (cytosol)
   Genes: proB

3. Glutamate-5-semialdehyde dehydrogenase (G5SD), EC 1.2.1.41
   L-Glutamate 5-phosphate + H+ + NADPH → L-Glutamate 5-semialdehyde + NADP+ + Phosphate  (cytosol)
   Genes: proA

4. L-glutamate 5-semialdehyde dehydratase (spontaneous) (G5SADs)
   L-Glutamate 5-semialdehyde → 1-Pyrroline-5-carboxylate + H+ + H2O  (cytosol)
   Genes: none (spontaneous)

5. 1-pyrroline-5-carboxylate dehydrogenase (P5CD), EC 1.2.1.88, 1.5.1.12
   1-Pyrroline-5-carboxylate + 2 H2O + NAD+ → L-Glutamate + H+ + NADH  (cytosol)
   Genes: putA

6. Pyrroline-5-carboxylate reductase (P5CR), EC 1.5.1.2
   1-Pyrroline-5-carboxylate + 2 H+ + NADPH → NADP+ + L-Proline  (cytosol)
   Genes: proC

7. Proline dehydrogenase (PROD2), EC 1.5.-.-, 1.5.99.8
   FAD + L-Proline → 1-Pyrroline-5-carboxylate + FADH2 + H+  (cytosol)
   Genes: putA

8. Adenosylmethionine decarboxylase (ADMDC), EC 4.1.1.50
   S-Adenosyl-L-methionine + H+ → S-Adenosylmethioninamine + CO2  (cytosol)
   Genes: speD

9. Spermidine synthase (SPMS), EC 2.5.1.16
   S-Adenosylmethioninamine + Putrescine → 5-Methylthioadenosine + H+ + Spermidine  (cytosol)
   Genes: speE

10. Methylthioadenosine nucleosidase (MTAN), EC 3.2.2.16, 3.2.2.9
   5-Methylthioadenosine + H2O → 5-Methylthio-D-ribose + Adenine  (cytosol)
   Genes: mtn

11. Aminopeptidase (pro-gly) (AMPTASEPG)
   H2O + L-Prolinylglycine → Glycine + L-Proline  (cytosol)
   Genes: pepD or pepN or pepB or pepA

12. Arginine succinyltransferase (AST), EC 2.3.1.109
   L-Arginine + Succinyl-CoA → CoA + H+ + N2-Succinyl-L-arginine  (cytosol)
   Genes: astA

13. Succinylarginine dihydrolase (SADH), EC 3.5.3.23
   2 H+ + 2 H2O + N2-Succinyl-L-arginine → CO2 + 2 Ammonium + N2-Succinyl-L-ornithine  (cytosol)
   Genes: astB

14. Succinylornithine transaminase (SOTA), EC 2.6.1.81
   2-Oxoglutarate + N2-Succinyl-L-ornithine → L-Glutamate + N2-Succinyl-L-glutamate 5-semialdehyde  (cytosol)
   Genes: astC

15. Succinylglutamic semialdehyde dehydrogenase (SGSAD), EC 1.2.1.71
   H2O + NAD+ + N2-Succinyl-L-glutamate 5-semialdehyde → 2 H+ + NADH + N2-Succinyl-L-glutamate  (cytosol)
   Genes: astD

16. Succinylglutamate desuccinylase (SGDS), EC 3.5.1.96
   H2O + N2-Succinyl-L-glutamate → L-Glutamate + Succinate  (cytosol)
   Genes: astE

17. Arginine decarboxylase (ARGDC), EC 4.1.1.19
   L-Arginine + H+ → Agmatine + CO2  (cytosol)
   Genes: adiA

18. Agmatinase (AGMT), EC 3.5.3.11
   Agmatine + H2O → Putrescine + Urea CH4N2O  (cytosol)
   Genes: speB

Genes: astC, argD, speB, speD, pepD, pepN, pepB, pepA, astA, adiA, proA, proB, mtn, putA, proC, astB, astE, astD, speE